One subsystem of Lactobacillus plantarum strain UBA4900 (Tjmoutinho/Lactobacillus), a genome-scale metabolic model of Lactiplantibacillus plantarum: 3 reactions and 6 genes.
The model file names no subsystems; reactions are grouped by the subsystem or pathway that their identifiers have in BiGG, VMH, KEGG or MetaCyc, so a group may be only a fragment of its pathway.

- ATP + Acetate <-> ADP + Acetylphosphate in the cytosol. ATP:acetate phosphotransferase (EC 2.7.2.1, 2.7.2.15), encoded by 1590_._592_._peg_._1524 or 1590_._592_._peg_._1871 or 1590_._592_._peg_._3074.
- Phosphate + Acetyl-CoA <-> CoA + Acetylphosphate in the cytosol. acetyl-CoA:phosphate acetyltransferase (EC 2.3.1.8), encoded by 1590_._592_._peg_._1835.
- L-Arginine + Taurine <-> Ornithine + Taurocyamine in the cytosol. L-arginine:taurine amidinotransferase (EC 2.1.4.1), encoded by 1590_._592_._peg_._2293 or 1590_._592_._peg_._675.

Genes: 1590_._592_._peg_._1524, 1590_._592_._peg_._1871, 1590_._592_._peg_._3074, 1590_._592_._peg_._2293, 1590_._592_._peg_._675, 1590_._592_._peg_._1835

Subsystem: Taurine and hypotaurine metabolism